eciML1515-bayesian (HanhanXioyoge/ECOMAP): Reactions with no subsystem (part 9 of 9)
Organism: Escherichia coli str. K-12 substr. MG1655
2414 reactions and 492 genes.

2054. usage_prot_P07913
   prot_pool → prot_P07913  (cytosol)

2055. L-threonine dehydrogenase (THRD_EXP_1), EC 1.1.1.103
   Nicotinamide adenine dinucleotide + L-Threonine + 0.0187496 prot_P07913 → L-2-Amino-3-oxobutanoate + H+ + Nicotinamide adenine dinucleotide - reduced  (cytosol)
   Genes: tdh [b3616]

2056. usage_prot_P0AB77
   prot_pool → prot_P0AB77  (cytosol)

2057. usage_prot_P67910
   prot_pool → prot_P67910  (cytosol)

2058. usage_prot_P37692
   prot_pool → prot_P37692  (cytosol)

2059. usage_prot_P24173
   prot_pool → prot_P24173  (cytosol)

2060. usage_prot_P27243
   prot_pool → prot_P27243  (cytosol)

2061. usage_prot_P27242
   prot_pool → prot_P27242  (cytosol)

2062. usage_prot_P27241
   prot_pool → prot_P27241  (cytosol)

2063. usage_prot_P27240
   prot_pool → prot_P27240  (cytosol)

2064. usage_prot_P27129
   prot_pool → prot_P27129  (cytosol)

2065. usage_prot_P27128
   prot_pool → prot_P27128  (cytosol)

2066. usage_prot_P27127
   prot_pool → prot_P27127  (cytosol)

2067. usage_prot_P27126
   prot_pool → prot_P27126  (cytosol)

2068. usage_prot_P25741
   prot_pool → prot_P25741  (cytosol)

2069. usage_prot_P25740
   prot_pool → prot_P25740  (cytosol)

2070. usage_prot_P25742
   prot_pool → prot_P25742  (cytosol)

2071. usage_prot_P0AC75
   prot_pool → prot_P0AC75  (cytosol)

2072. usage_prot_P0A6I6
   prot_pool → prot_P0A6I6  (cytosol)

2073. usage_prot_P0ABQ0
   prot_pool → prot_P0ABQ0  (cytosol)

2074. usage_prot_P06968
   prot_pool → prot_P06968  (cytosol)

2075. usage_prot_P0A7E3
   prot_pool → prot_P0A7E3  (cytosol)

2076. usage_prot_P60546
   prot_pool → prot_P60546  (cytosol)

2077. usage_prot_P0AG24
   prot_pool → prot_P0AG24  (cytosol)

2078. GDP diphosphokinase (GDPDPK_EXP_2), EC 2.7.6.5
   ATP + GDP + 0.30191 prot_P0AG24 → AMP + H+ + Guanosine 3',5'-bis(diphosphate)  (cytosol)
   Genes: spoT [b3650]

2079. usage_prot_P0AER8
   prot_pool → prot_P0AER8  (cytosol)

2080. usage_prot_P0AGM9
   prot_pool → prot_P0AGM9  (cytosol)

2081. usage_prot_P31434
   prot_pool → prot_P31434  (cytosol)

2082. usage_prot_P0ADL1
   prot_pool → prot_P0ADL1  (cytosol)

2083. usage_prot_P31440
   prot_pool → prot_P31440  (cytosol)

2084. usage_prot_P31441
   prot_pool → prot_P31441  (cytosol)

2085. usage_prot_P0AGC0
   prot_pool → prot_P0AGC0  (cytosol)

2086. usage_prot_P0ADF8
   prot_pool → prot_P0ADF8  (cytosol)

2087. usage_prot_P08142
   prot_pool → prot_P08142  (cytosol)

2088. usage_prot_P31448
   prot_pool → prot_P31448  (cytosol)

2089. usage_prot_P0AA76
   prot_pool → prot_P0AA76  (cytosol)

2090. usage_prot_P31459
   prot_pool → prot_P31459  (cytosol)

2091. usage_prot_P0A8Y5
   prot_pool → prot_P0A8Y5  (cytosol)

2092. D-fructose 1-phosphate phosphatase (F1PP_EXP_4)
   D-Fructose 1-phosphate + H2O + 0.393135 prot_P0A8Y5 → D-Fructose + Phosphate  (cytosol)
   Genes: yidA [b3697]

2093. Mannose 6-phosphate phosphatase (MN6PP_EXP_3)
   H2O + D-Mannose 6-phosphate + 0.393135 prot_P0A8Y5 → D-Mannose + Phosphate  (cytosol)
   Genes: yidA [b3697]

2094. usage_prot_P0A853
   prot_pool → prot_P0A853  (cytosol)

2095. L-serine deaminase (SERD_L_EXP_4), EC 4.3.1.15, 4.3.1.19, 4.3.1.17
   L-Serine + 0.333163 prot_P0A853 → Ammonium + Pyruvate  (cytosol)
   Genes: tnaA [b3708]

2096. usage_prot_P23173
   prot_pool → prot_P23173  (cytosol)

2097. usage_prot_P0AGE6
   prot_pool → prot_P0AGE6  (cytosol)

2098. NADH dehydrogenase (ubiquinone-8 ) (NADH5_EXP_3)
   H+ + Nicotinamide adenine dinucleotide - reduced + Ubiquinone-8 + 0.0838255 prot_P0AGE6 → Nicotinamide adenine dinucleotide + Ubiquinol-8  (cytosol)
   Genes: yieF [b3713]

2099. NADH dehydrogenase (demethylmenaquinone-8 & 0 protons) (NADH9_EXP_4)
   2-Demethylmenaquinone 8 + H+ + Nicotinamide adenine dinucleotide - reduced + 0.0838255 prot_P0AGE6 → 2-Demethylmenaquinol 8 + Nicotinamide adenine dinucleotide  (cytosol)
   Genes: yieF [b3713]

2100. usage_prot_P31466
   prot_pool → prot_P31466  (cytosol)

2101. usage_prot_P31467
   prot_pool → prot_P31467  (cytosol)

2102. usage_prot_P11988
   prot_pool → prot_P11988  (cytosol)

2103. Arbutin 6-phosphate glucohydrolase (AB6PGH_EXP_2), EC 3.2.1.86
   Arbutin 6-phosphate + H2O + 0.0734065 prot_P11988 → D-Glucose 6-phosphate + Hydroquinone  (cytosol)
   Genes: bglB [b3721]

2104. usage_prot_P08722
   prot_pool → prot_P08722  (cytosol)

2105. usage_prot_P0AAH0
   prot_pool → prot_P0AAH0  (cytosol)

2106. usage_prot_P07654
   prot_pool → prot_P07654  (cytosol)

2107. usage_prot_P0AGH8
   prot_pool → prot_P0AGH8  (cytosol)

2108. usage_prot_P0AG82
   prot_pool → prot_P0AG82  (cytosol)

2109. usage_prot_P17169
   prot_pool → prot_P17169  (cytosol)

2110. usage_prot_P0ACC7
   prot_pool → prot_P0ACC7  (cytosol)

2111. usage_prot_P0A6E6
   prot_pool → prot_P0A6E6  (cytosol)

2112. ATP synthase (four protons for one ATP) (periplasm) (ATPS4rpp_EXP_1), EC 3.6.3.14
   ADP [cytosol] + 4 H+ [periplasm] + Phosphate [cytosol] + 0.0209278 prot_P0A6E6 [cytosol] + 0.0698958 prot_P0ABB4 [cytosol] + 0.0438569 prot_P0ABA6 [cytosol] + 0.0766972 prot_P0ABB0 [cytosol] + 0.02685 prot_P0ABA4 [cytosol] + 0.0239778 prot_P0ABA0 [cytosol] + 0.0114667 prot_P68699 [cytosol] + 0.0420875 prot_P0AB98 [cytosol] + 0.0189333 prot_P0ABC0 [cytosol] → ATP [cytosol] + H2O [cytosol] + 3 H+ [cytosol]
   Genes: atpI [b3739] and atpC [b3731] and atpG [b3733] and atpH [b3735] and atpA [b3734] and atpD [b3732] and atpB [b3738] and atpF [b3736] and atpE [b3737]

2113. ATP synthase (four protons for one ATP) (periplasm) (ATPS4rpp_EXP_2), EC 3.6.3.14
   ADP [cytosol] + 4 H+ [periplasm] + Phosphate [cytosol] + 0.209278 prot_P0A6E6 [cytosol] + 2.09687 prot_P0ABB4 [cytosol] + 0.438569 prot_P0ABA6 [cytosol] + 2.30092 prot_P0ABB0 [cytosol] + 0.2685 prot_P0ABA4 [cytosol] + 0.479556 prot_P0ABA0 [cytosol] + 1.14667 prot_P68699 [cytosol] + 0.420875 prot_P0AB98 [cytosol] → ATP [cytosol] + H2O [cytosol] + 3 H+ [cytosol]
   Genes: atpC [b3731] and atpG [b3733] and atpH [b3735] and atpA [b3734] and atpD [b3732] and atpB [b3738] and atpF [b3736] and atpE [b3737]

2114. ATP synthase (four protons for one ATP) (periplasm) (reversible) (ATPS4rpp_REV_EXP_1), EC 3.6.3.14
   ATP [cytosol] + H2O [cytosol] + 3 H+ [cytosol] + 0.0146862 prot_P0A6E6 [cytosol] + 0.0490497 prot_P0ABB4 [cytosol] + 0.0307768 prot_P0ABA6 [cytosol] + 0.0538226 prot_P0ABB0 [cytosol] + 0.0188421 prot_P0ABA4 [cytosol] + 0.0168265 prot_P0ABA0 [cytosol] + 0.00804678 prot_P68699 [cytosol] + 0.0295351 prot_P0AB98 [cytosol] + 0.0132865 prot_P0ABC0 [cytosol] → ADP [cytosol] + 4 H+ [periplasm] + Phosphate [cytosol]
   Genes: atpI [b3739] and atpC [b3731] and atpG [b3733] and atpH [b3735] and atpA [b3734] and atpD [b3732] and atpB [b3738] and atpF [b3736] and atpE [b3737]

2115. ATP synthase (four protons for one ATP) (periplasm) (reversible) (ATPS4rpp_REV_EXP_2), EC 3.6.3.14
   ATP [cytosol] + H2O [cytosol] + 3 H+ [cytosol] + 0.0146862 prot_P0A6E6 [cytosol] + 0.147149 prot_P0ABB4 [cytosol] + 0.0307768 prot_P0ABA6 [cytosol] + 0.161468 prot_P0ABB0 [cytosol] + 0.0188421 prot_P0ABA4 [cytosol] + 0.033653 prot_P0ABA0 [cytosol] + 0.0804678 prot_P68699 [cytosol] + 0.0295351 prot_P0AB98 [cytosol] → ADP [cytosol] + 4 H+ [periplasm] + Phosphate [cytosol]
   Genes: atpC [b3731] and atpG [b3733] and atpH [b3735] and atpA [b3734] and atpD [b3732] and atpB [b3738] and atpF [b3736] and atpE [b3737]

2116. usage_prot_P0ABB4
   prot_pool → prot_P0ABB4  (cytosol)

2117. usage_prot_P0ABA6
   prot_pool → prot_P0ABA6  (cytosol)

2118. usage_prot_P0ABB0
   prot_pool → prot_P0ABB0  (cytosol)

2119. usage_prot_P0ABA4
   prot_pool → prot_P0ABA4  (cytosol)

2120. usage_prot_P0ABA0
   prot_pool → prot_P0ABA0  (cytosol)

2121. usage_prot_P68699
   prot_pool → prot_P68699  (cytosol)

2122. usage_prot_P0AB98
   prot_pool → prot_P0AB98  (cytosol)

2123. usage_prot_P0ABC0
   prot_pool → prot_P0ABC0  (cytosol)

2124. usage_prot_P00963
   prot_pool → prot_P00963  (cytosol)

2125. usage_prot_P63183
   prot_pool → prot_P63183  (cytosol)

2126. usage_prot_P04982
   prot_pool → prot_P04982  (cytosol)

2127. D-ribose transport via ABC system (periplasm) (RIBabcpp_EXP_2), EC 3.6.3.17
   ATP [cytosol] + H2O [cytosol] + D-Ribose [periplasm] + 0.205246 prot_P04982 [cytosol] + 0.73876 prot_P04983 [cytosol] + 0.448985 prot_P0AGI1 [cytosol] + 0.415403 prot_P02925 [cytosol] → ADP [cytosol] + H+ [cytosol] + Phosphate [cytosol] + D-Ribose [cytosol]
   Genes: rbsC [b3750] and rbsB [b3751] and rbsA [b3749] and rbsD [b3748]

2128. usage_prot_P04983
   prot_pool → prot_P04983  (cytosol)

2129. usage_prot_P0AGI1
   prot_pool → prot_P0AGI1  (cytosol)

2130. usage_prot_P02925
   prot_pool → prot_P02925  (cytosol)

2131. usage_prot_P0A9J6
   prot_pool → prot_P0A9J6  (cytosol)

2132. usage_prot_P0AB80
   prot_pool → prot_P0AB80  (cytosol)

2133. usage_prot_P05791
   prot_pool → prot_P05791  (cytosol)

2134. usage_prot_P04968
   prot_pool → prot_P04968  (cytosol)

2135. L-threonine deaminase (THRD_L_EXP_1), EC 4.3.1.19
   L-Threonine + 0.0110394 prot_P04968 → 2-Oxobutanoate + Ammonium  (cytosol)
   Genes: ilvA [b3772]

2136. usage_prot_P05793
   prot_pool → prot_P05793  (cytosol)

2137. 2-dehydropantoate 2-reductase (DPR_EXP_2), EC 1.1.1.169
   2-Dehydropantoate + H+ + Nicotinamide adenine dinucleotide phosphate - reduced + 0.57766 prot_P05793 → Nicotinamide adenine dinucleotide phosphate + (R)-Pantoate  (cytosol)
   Genes: ilvC [b3774]

2138. usage_prot_P25552
   prot_pool → prot_P25552  (cytosol)

2139. usage_prot_P0AA25
   prot_pool → prot_P0AA25  (cytosol)

2140. usage_prot_P0AC78
   prot_pool → prot_P0AC78  (cytosol)

2141. usage_prot_P0AG00
   prot_pool → prot_P0AG00  (cytosol)

2142. usage_prot_P27828
   prot_pool → prot_P27828  (cytosol)

2143. usage_prot_P27829
   prot_pool → prot_P27829  (cytosol)

2144. usage_prot_P27830
   prot_pool → prot_P27830  (cytosol)

2145. usage_prot_P61887
   prot_pool → prot_P61887  (cytosol)

2146. usage_prot_P27832
   prot_pool → prot_P27832  (cytosol)

2147. usage_prot_P27833
   prot_pool → prot_P27833  (cytosol)

2148. usage_prot_P0AAA7
   prot_pool → prot_P0AAA7  (cytosol)

2149. usage_prot_P27835
   prot_pool → prot_P27835  (cytosol)

2150. usage_prot_P27836
   prot_pool → prot_P27836  (cytosol)

2151. usage_prot_P09126
   prot_pool → prot_P09126  (cytosol)

2152. usage_prot_P06983
   prot_pool → prot_P06983  (cytosol)

2153. usage_prot_P00936
   prot_pool → prot_P00936  (cytosol)

2154. usage_prot_P0A6K1
   prot_pool → prot_P0A6K1  (cytosol)

2155. usage_prot_P0ADP0
   prot_pool → prot_P0ADP0  (cytosol)

2156. Acid phosphatase (FMN) (ACP1_FMN_EXP_1), EC 3.1.3.102, 3.1.3.2
   FMN + H2O + 0.801478 prot_P0ADP0 → Phosphate + Riboflavin  (cytosol)
   Genes: yigB [b3812]

2157. Pyrimidine phosphatase (PMDPHT_EXP_2), EC 3.1.3.104, 3.1.3.-
   5-Amino-6-(5'-phosphoribitylamino)uracil + H2O + 2.69067 prot_P0ADP0 → 4-(1-D-Ribitylamino)-5-aminouracil + Phosphate  (cytosol)
   Genes: yigB [b3812]

2158. usage_prot_P0ABI4
   prot_pool → prot_P0ABI4  (cytosol)

2159. usage_prot_P0A921
   prot_pool → prot_P0A921  (cytosol)

2160. usage_prot_P0AG38
   prot_pool → prot_P0AG38  (cytosol)

2161. usage_prot_P0AG34
   prot_pool → prot_P0AG34  (cytosol)

2162. usage_prot_P07000
   prot_pool → prot_P07000  (cytosol)

2163. usage_prot_P27848
   prot_pool → prot_P27848  (cytosol)

2164. 2 deoxyglucose 6 phosphatase (2DOXG6PP_EXP_1), EC 3.1.3.68
   2 Deoxy D glucose 6 phosphate + H2O + 0.589444 prot_P27848 → 2 Deoxy D glucose + Phosphate  (cytosol)
   Genes: yigL [b3826]

2165. Mannose 6-phosphate phosphatase (MN6PP_EXP_4)
   H2O + D-Mannose 6-phosphate + 0.589444 prot_P27848 → D-Mannose + Phosphate  (cytosol)
   Genes: yigL [b3826]

2166. usage_prot_P25665
   prot_pool → prot_P25665  (cytosol)

2167. usage_prot_P12758
   prot_pool → prot_P12758  (cytosol)

2168. usage_prot_P0A887
   prot_pool → prot_P0A887  (cytosol)

2169. usage_prot_P0AAB4
   prot_pool → prot_P0AAB4  (cytosol)

2170. usage_prot_P0AEN1
   prot_pool → prot_P0AEN1  (cytosol)

2171. FMN reductase (FMNRx2_EXP_1), EC 1.5.1.38, 1.5.1.39, 1.5.1.-
   FMN + H+ + Nicotinamide adenine dinucleotide phosphate - reduced + 0.214395 prot_P0AEN1 → Reduced + Nicotinamide adenine dinucleotide phosphate  (cytosol)
   Genes: fre [b3844]

2172. FMN reductase (FMNRx_EXP_2), EC 1.5.1.41, 1.5.1.42, 1.5.1.36, 1.5.1.39, 1.5.1.-
   FMN + H+ + Nicotinamide adenine dinucleotide - reduced + 4.28791 prot_P0AEN1 → Reduced + Nicotinamide adenine dinucleotide  (cytosol)
   Genes: fre [b3844]

2173. usage_prot_P21151
   prot_pool → prot_P21151  (cytosol)

2174. usage_prot_P21177
   prot_pool → prot_P21177  (cytosol)

2175. usage_prot_P0AFZ7
   prot_pool → prot_P0AFZ7  (cytosol)

2176. usage_prot_P0ACB4
   prot_pool → prot_P0ACB4  (cytosol)

2177. usage_prot_P32125
   prot_pool → prot_P32125  (cytosol)

2178. Bis-molybdopterin guanine dinucleotide synthase (single GDP) (BMOGDS1_EXP_2)
   Bis-molybdenum cofactor + GTP + H+ + 1120.54 prot_P32125 + 1252.49 prot_P32173 → Bis-molybdopterin mono-guanine dinucleotide + Diphosphate  (cytosol)
   Genes: mobA [b3857] and mobB [b3856]

2179. Bis-molybdopterin guanine dinucleotide synthase (BMOGDS2_EXP_1)
   Bis-molybdopterin mono-guanine dinucleotide + GTP + H+ + 1120.54 prot_P32125 + 1252.49 prot_P32173 → Bis-molybdopterin guanine dinucleotide + Diphosphate  (cytosol)
   Genes: mobA [b3857] and mobB [b3856]

2180. Bis-molybdopterin guanine dinucleotide synthase (BMOGDS2_EXP_2)
   Bis-molybdopterin mono-guanine dinucleotide + GTP + H+ + 1252.49 prot_P32173 → Bis-molybdopterin guanine dinucleotide + Diphosphate  (cytosol)
   Genes: mobA [b3857]

2181. Tungsten bispterin guanine dinucleotide synthase (single GDP) (BWCOGDS1_EXP_1)
   Tungsten bispterin cofactor + GTP + H+ + 1120.54 prot_P32125 + 1252.49 prot_P32173 → Tungsten bispterin cofactor mono-guanine dinucleotide + Diphosphate  (cytosol)
   Genes: mobA [b3857] and mobB [b3856]

2182. Tungsten bispterin guanine dinucleotide synthase (BWCOGDS2_EXP_1)
   Tungsten bispterin cofactor mono-guanine dinucleotide + GTP + H+ + 1120.54 prot_P32125 + 1252.49 prot_P32173 → Tungsten bispterin cofactor guanine dinucleotide + Diphosphate  (cytosol)
   Genes: mobA [b3857] and mobB [b3856]

2183. Tungsten bispterin guanine dinucleotide synthase (BWCOGDS2_EXP_2)
   Tungsten bispterin cofactor mono-guanine dinucleotide + GTP + H+ + 1252.49 prot_P32173 → Tungsten bispterin cofactor guanine dinucleotide + Diphosphate  (cytosol)
   Genes: mobA [b3857]

2184. Molybdopterin guanine dinucleotide synthase (MOGDS_EXP_1)
   GTP + H+ + Molybdenum cofactor + 1120.54 prot_P32125 + 1252.49 prot_P32173 → Molybdopterin guanine dinucleotide + Diphosphate  (cytosol)
   Genes: mobA [b3857] and mobB [b3856]

2185. usage_prot_P32173
   prot_pool → prot_P32173  (cytosol)

2186. Bis-molybdopterin guanine dinucleotide synthase (single GDP) (BMOGDS1_EXP_1)
   Bis-molybdenum cofactor + GTP + H+ + 1252.49 prot_P32173 → Bis-molybdopterin mono-guanine dinucleotide + Diphosphate  (cytosol)
   Genes: mobA [b3857]

2187. Tungsten bispterin guanine dinucleotide synthase (single GDP) (BWCOGDS1_EXP_2)
   Tungsten bispterin cofactor + GTP + H+ + 1252.49 prot_P32173 → Tungsten bispterin cofactor mono-guanine dinucleotide + Diphosphate  (cytosol)
   Genes: mobA [b3857]

2188. Molybdopterin guanine dinucleotide synthase (MOGDS_EXP_2)
   GTP + H+ + Molybdenum cofactor + 1252.49 prot_P32173 → Molybdopterin guanine dinucleotide + Diphosphate  (cytosol)
   Genes: mobA [b3857]

2189. usage_prot_P0AEG4
   prot_pool → prot_P0AEG4  (cytosol)

2190. usage_prot_P32131
   prot_pool → prot_P32131  (cytosol)

2191. usage_prot_P0A9C5
   prot_pool → prot_P0A9C5  (cytosol)

2192. usage_prot_P32136
   prot_pool → prot_P32136  (cytosol)

2193. usage_prot_P32137
   prot_pool → prot_P32137  (cytosol)

2194. usage_prot_P32138
   prot_pool → prot_P32138  (cytosol)

2195. usage_prot_P32140
   prot_pool → prot_P32140  (cytosol)

2196. usage_prot_P32141
   prot_pool → prot_P32141  (cytosol)

2197. usage_prot_P0A9V8
   prot_pool → prot_P0A9V8  (cytosol)

2198. usage_prot_P32143
   prot_pool → prot_P32143  (cytosol)

2199. usage_prot_P0A8Y3
   prot_pool → prot_P0A8Y3  (cytosol)

2200. usage_prot_P0AEL0
   prot_pool → prot_P0AEL0  (cytosol)

2201. Formate dehydrogenase (quinone-8) (periplasm) (FDH4pp_EXP_1)
   Formate [periplasm] + 2 H+ [cytosol] + Ubiquinone-8 [cytosol] + 0.0186919 prot_P0AEL0 [cytosol] + 0.0251443 prot_P0AAJ5 [cytosol] + 0.0854976 prot_P32176 [cytosol] → CO2 [periplasm] + H+ [periplasm] + Ubiquinol-8 [cytosol]
   Genes: fdoH [b3893] and fdoG [b3894] and fdoI [b3892]

2202. usage_prot_P0AAJ5
   prot_pool → prot_P0AAJ5  (cytosol)

2203. usage_prot_P32176
   prot_pool → prot_P32176  (cytosol)

2204. usage_prot_P32169
   prot_pool → prot_P32169  (cytosol)

2205. usage_prot_P32170
   prot_pool → prot_P32170  (cytosol)

2206. usage_prot_P32171
   prot_pool → prot_P32171  (cytosol)

2207. usage_prot_P27125
   prot_pool → prot_P27125  (cytosol)

2208. usage_prot_P00448
   prot_pool → prot_P00448  (cytosol)

2209. Superoxide dismutase (SPODM_EXP_1), EC 1.15.1.1
   2 H+ + 2 Superoxide anion + 6.41583e-05 prot_P00448 → Hydrogen peroxide + O2  (cytosol)
   Genes: sodA [b3908]

2210. usage_prot_P0A712
   prot_pool → prot_P0A712  (cytosol)

2211. usage_prot_P69380
   prot_pool → prot_P69380  (cytosol)

2212. usage_prot_P0A796
   prot_pool → prot_P0A796  (cytosol)

2213. usage_prot_P0AG78
   prot_pool → prot_P0AG78  (cytosol)

2214. usage_prot_P06282
   prot_pool → prot_P06282  (cytosol)

2215. usage_prot_P0A858
   prot_pool → prot_P0A858  (cytosol)

2216. usage_prot_P28861
   prot_pool → prot_P28861  (cytosol)

2217. usage_prot_P0A9C9
   prot_pool → prot_P0A9C9  (cytosol)

2218. usage_prot_P0A6F3
   prot_pool → prot_P0A6F3  (cytosol)

2219. usage_prot_P0AER0
   prot_pool → prot_P0AER0  (cytosol)

2220. usage_prot_P32166
   prot_pool → prot_P32166  (cytosol)

2221. usage_prot_P00935
   prot_pool → prot_P00935  (cytosol)

2222. usage_prot_P00562
   prot_pool → prot_P00562  (cytosol)

2223. usage_prot_P0AEZ1
   prot_pool → prot_P0AEZ1  (cytosol)

2224. usage_prot_P13029
   prot_pool → prot_P13029  (cytosol)

2225. Catalase (CAT_EXP_2), EC 1.11.1.21, 1.11.1.6
   2 Hydrogen peroxide + 0.000854957 prot_P13029 → 2 H2O + O2  (cytosol)
   Genes: katG [b3942]

2226. usage_prot_P0ABT8
   prot_pool → prot_P0ABT8  (cytosol)

2227. usage_prot_P0A9S5
   prot_pool → prot_P0A9S5  (cytosol)

2228. usage_prot_P32669
   prot_pool → prot_P32669  (cytosol)

2229. usage_prot_P32674
   prot_pool → prot_P32674  (cytosol)

2230. usage_prot_P32675
   prot_pool → prot_P32675  (cytosol)

2231. usage_prot_P00864
   prot_pool → prot_P00864  (cytosol)

2232. usage_prot_P23908
   prot_pool → prot_P23908  (cytosol)

2233. usage_prot_P11446
   prot_pool → prot_P11446  (cytosol)

2234. usage_prot_P0A6C8
   prot_pool → prot_P0A6C8  (cytosol)

2235. usage_prot_P11447
   prot_pool → prot_P11447  (cytosol)

2236. usage_prot_P27306
   prot_pool → prot_P27306  (cytosol)

2237. usage_prot_P06129
   prot_pool → prot_P06129  (cytosol)

2238. usage_prot_P22634
   prot_pool → prot_P22634  (cytosol)

2239. usage_prot_P08373
   prot_pool → prot_P08373  (cytosol)

2240. usage_prot_P0A6I3
   prot_pool → prot_P0A6I3  (cytosol)

2241. usage_prot_P30140
   prot_pool → prot_P30140  (cytosol)

2242. usage_prot_P30139
   prot_pool → prot_P30139  (cytosol)

2243. usage_prot_P30138
   prot_pool → prot_P30138  (cytosol)

2244. usage_prot_P30137
   prot_pool → prot_P30137  (cytosol)

2245. usage_prot_P30136
   prot_pool → prot_P30136  (cytosol)

2246. usage_prot_P32664
   prot_pool → prot_P32664  (cytosol)

2247. NAD diphosphatase (NADDP_EXP_1), EC 3.6.1.22, 3.6.1.9
   H2O + Nicotinamide adenine dinucleotide + 0.00552744 prot_P32664 → AMP + 2 H+ + NMN  (cytosol)
   Genes: nudC [b3996]

2248. usage_prot_P29680
   prot_pool → prot_P29680  (cytosol)

2249. usage_prot_P15640
   prot_pool → prot_P15640  (cytosol)

2250. usage_prot_P15639
   prot_pool → prot_P15639  (cytosol)

2251. usage_prot_P07623
   prot_pool → prot_P07623  (cytosol)

2252. usage_prot_P08997
   prot_pool → prot_P08997  (cytosol)

2253. usage_prot_P0A9G6
   prot_pool → prot_P0A9G6  (cytosol)

2254. usage_prot_P13009
   prot_pool → prot_P13009  (cytosol)

2255. usage_prot_P08660
   prot_pool → prot_P08660  (cytosol)

2256. usage_prot_P0A6T1
   prot_pool → prot_P0A6T1  (cytosol)

2257. usage_prot_P0AGF4
   prot_pool → prot_P0AGF4  (cytosol)

2258. usage_prot_P68183
   prot_pool → prot_P68183  (cytosol)

2259. usage_prot_P02916
   prot_pool → prot_P02916  (cytosol)

2260. usage_prot_P0AEX9
   prot_pool → prot_P0AEX9  (cytosol)

2261. usage_prot_P68187
   prot_pool → prot_P68187  (cytosol)

2262. usage_prot_P26602
   prot_pool → prot_P26602  (cytosol)

2263. 4-aminobenzoate synthase (ADCL_EXP_2), EC 4.1.3.38
   4-amino-4-deoxychorismate + 3.06814 prot_P26602 → 4-Aminobenzoate + H+ + Pyruvate  (cytosol)
   Genes: ubiC [b4039]

2264. Chorismate pyruvate lyase (CHRPL_EXP_1), EC 4.1.3.40
   Chorismate + 3.06814 prot_P26602 → 4-Hydroxybenzoate + Pyruvate  (cytosol)
   Genes: ubiC [b4039]

2265. usage_prot_P0AGK1
   prot_pool → prot_P0AGK1  (cytosol)

2266. usage_prot_P0A7A7
   prot_pool → prot_P0A7A7  (cytosol)

2267. usage_prot_P0ABN1
   prot_pool → prot_P0ABN1  (cytosol)

2268. usage_prot_P0A6B4
   prot_pool → prot_P0A6B4  (cytosol)

2269. usage_prot_P04693
   prot_pool → prot_P04693  (cytosol)

2270. usage_prot_P0AE22
   prot_pool → prot_P0AE22  (cytosol)

2271. usage_prot_P0AF52
   prot_pool → prot_P0AF52  (cytosol)

2272. usage_prot_P32705
   prot_pool → prot_P32705  (cytosol)

2273. usage_prot_P27550
   prot_pool → prot_P27550  (cytosol)

2274. usage_prot_P0ABK9
   prot_pool → prot_P0ABK9  (cytosol)

2275. usage_prot_P0ABL1
   prot_pool → prot_P0ABL1  (cytosol)

2276. usage_prot_P0AAK7
   prot_pool → prot_P0AAK7  (cytosol)

2277. usage_prot_P32709
   prot_pool → prot_P32709  (cytosol)

2278. usage_prot_P21345
   prot_pool → prot_P21345  (cytosol)

2279. usage_prot_P07658
   prot_pool → prot_P07658  (cytosol)

2280. usage_prot_P32718
   prot_pool → prot_P32718  (cytosol)

2281. usage_prot_P32719
   prot_pool → prot_P32719  (cytosol)

2282. usage_prot_P32720
   prot_pool → prot_P32720  (cytosol)

2283. D-ribose transport via ABC system (periplasm) (RIBabcpp_EXP_3), EC 3.6.3.17
   ATP [cytosol] + H2O [cytosol] + D-Ribose [periplasm] + 1.05087 prot_P32720 [cytosol] + 1.73772 prot_P32721 [cytosol] + 0.503907 prot_P39265 [cytosol] → ADP [cytosol] + H+ [cytosol] + Phosphate [cytosol] + D-Ribose [cytosol]
   Genes: alsB [b4088] and alsC [b4086] and alsA [b4087]

2284. usage_prot_P32721
   prot_pool → prot_P32721  (cytosol)

2285. usage_prot_P39265
   prot_pool → prot_P39265  (cytosol)

2286. usage_prot_P37351
   prot_pool → prot_P37351  (cytosol)

2287. usage_prot_P16692
   prot_pool → prot_P16692  (cytosol)

2288. usage_prot_P16691
   prot_pool → prot_P16691  (cytosol)

2289. usage_prot_P16690
   prot_pool → prot_P16690  (cytosol)

2290. usage_prot_P16689
   prot_pool → prot_P16689  (cytosol)

2291. usage_prot_P16679
   prot_pool → prot_P16679  (cytosol)

2292. usage_prot_P16688
   prot_pool → prot_P16688  (cytosol)

2293. usage_prot_P16687
   prot_pool → prot_P16687  (cytosol)

2294. usage_prot_P16686
   prot_pool → prot_P16686  (cytosol)

2295. usage_prot_P16685
   prot_pool → prot_P16685  (cytosol)

2296. usage_prot_P0DP69
   prot_pool → prot_P0DP69  (cytosol)

2297. usage_prot_P16682
   prot_pool → prot_P16682  (cytosol)

2298. usage_prot_P16677
   prot_pool → prot_P16677  (cytosol)

2299. usage_prot_P0C0L7
   prot_pool → prot_P0C0L7  (cytosol)

2300. usage_prot_P60061
   prot_pool → prot_P60061  (cytosol)

2301. usage_prot_P28629
   prot_pool → prot_P28629  (cytosol)

2302. usage_prot_P06720
   prot_pool → prot_P06720  (cytosol)

2303. usage_prot_P02921
   prot_pool → prot_P02921  (cytosol)

2304. usage_prot_P14407
   prot_pool → prot_P14407  (cytosol)

2305. usage_prot_P0ABN9
   prot_pool → prot_P0ABN9  (cytosol)

2306. usage_prot_P0A8N5
   prot_pool → prot_P0A8N5  (cytosol)

2307. usage_prot_P39276
   prot_pool → prot_P39276  (cytosol)

2308. usage_prot_P0A9H3
   prot_pool → prot_P0A9H3  (cytosol)

2309. Lysine decarboxylase (LYSDC_EXP_2), EC 4.1.1.18
   H+ + L-Lysine + 0.752407 prot_P0A9H3 → 1,5-Diaminopentane + CO2  (cytosol)
   Genes: cadA [b4131]

2310. usage_prot_P0AAE8
   prot_pool → prot_P0AAE8  (cytosol)

2311. usage_prot_P36655
   prot_pool → prot_P36655  (cytosol)

2312. usage_prot_P0ABN5
   prot_pool → prot_P0ABN5  (cytosol)

2313. usage_prot_P0AC38
   prot_pool → prot_P0AC38  (cytosol)

2314. usage_prot_P39277
   prot_pool → prot_P39277  (cytosol)

2315. usage_prot_P39280
   prot_pool → prot_P39280  (cytosol)

2316. usage_prot_P0A8Q3
   prot_pool → prot_P0A8Q3  (cytosol)

2317. usage_prot_P0A8Q0
   prot_pool → prot_P0A8Q0  (cytosol)

2318. usage_prot_P0AC47
   prot_pool → prot_P0AC47  (cytosol)

2319. usage_prot_P00363
   prot_pool → prot_P00363  (cytosol)

2320. usage_prot_P39285
   prot_pool → prot_P39285  (cytosol)

2321. usage_prot_P0A8K1
   prot_pool → prot_P0A8K1  (cytosol)

2322. usage_prot_P39286
   prot_pool → prot_P39286  (cytosol)

2323. Nucleoside-triphosphatase (ITP) (NTP10_EXP_1), EC 3.6.1.5
   H2O + ITP + 0.0160325 prot_P39286 → H+ + IDP + Phosphate  (cytosol)
   Genes: rsgA [b4161]

2324. Nucleoside-triphosphatase (ATP) (NTP1_EXP_2), EC 3.6.1.5, 3.6.3.34, 3.6.3.20, 3.6.3.53, 3.6.3.8, 3.6.3.32, 3.6.4.12, 3.6.3.48, 3.6.3.40, 3.6.3.9, 3.6.3.23, 3.6.3.22, 3.6.3.54, 3.6.3.1, 3.6.1.8, 3.6.3.29, 3.6.3.17, 3.6.3.50, 3.6.3.39, 3.6.3.19, 3.6.3.4, 3.6.3.35, 3.6.3.16, 3.6.4.4, 3.6.3.37, 3.6.4.8, 3.6.3.31, 3.6.3.6, 3.6.4.5, 3.6.3.52, 3.6.3.2, 3.6.3.14, 3.6.3.51, 3.6.3.25, 3.6.3.38, 3.6.3.33, 3.6.3.43, 3.6.4.10, 3.6.4.13, 3.6.3.3, 3.6.3.10, 3.6.3.24, 3.6.3.44, 3.6.3.15, 3.6.3.5, 3.6.1.3, 3.6.1.15, 3.6.4.2, 3.6.4.3, 3.6.3.42, 3.6.3.11, 3.6.3.28, 3.6.3.30, 3.6.4.1, 3.6.4.11, 3.6.3.47, 3.6.4.6, 3.6.3.36, 3.6.3.21, 3.6.3.12, 3.6.3.18, 3.6.3.26, 3.6.3.27, 3.6.3.7, 3.6.4.9, 3.6.4.7, 3.6.3.46, 3.6.3.41, 3.6.3.49
   ATP + H2O + 0.0158865 prot_P39286 → ADP + H+ + Phosphate  (cytosol)
   Genes: rsgA [b4161]

2325. Nucleoside-triphosphatase (GTP) (NTP3_EXP_1), EC 3.6.1.5, 3.6.5.5, 3.6.1.15, 3.6.5.3, 3.6.5.1, 3.6.5.2, 3.6.5.6, 3.6.5.4
   GTP + H2O + 4.73345 prot_P39286 → GDP + H+ + Phosphate  (cytosol)
   Genes: rsgA [b4161]

2326. usage_prot_P31806
   prot_pool → prot_P31806  (cytosol)

2327. usage_prot_P26365
   prot_pool → prot_P26365  (cytosol)

2328. usage_prot_P25519
   prot_pool → prot_P25519  (cytosol)

2329. Nucleoside-triphosphatase (GTP) (NTP3_EXP_7), EC 3.6.1.5, 3.6.5.5, 3.6.1.15, 3.6.5.3, 3.6.5.1, 3.6.5.2, 3.6.5.6, 3.6.5.4
   GTP + H2O + 5.83659 prot_P25519 → GDP + H+ + Phosphate  (cytosol)
   Genes: hflX [b4173]

2330. usage_prot_P0A7D4
   prot_pool → prot_P0A7D4  (cytosol)

2331. usage_prot_P39300
   prot_pool → prot_P39300  (cytosol)

2332. usage_prot_P39301
   prot_pool → prot_P39301  (cytosol)

2333. usage_prot_P69822
   prot_pool → prot_P69822  (cytosol)

2334. usage_prot_P69820
   prot_pool → prot_P69820  (cytosol)

2335. usage_prot_P39304
   prot_pool → prot_P39304  (cytosol)

2336. 3-keto-L-gulonate 6-phosphate decarboxylase (KG6PDC_EXP_1), EC 4.1.1.85
   3-keto-L-gulonate-6-phosphate + H+ + 0.102335 prot_P39304 → CO2 + L-Xylulose 5-phosphate  (cytosol)
   Genes: ulaD [b4196]

2337. usage_prot_P39305
   prot_pool → prot_P39305  (cytosol)

2338. usage_prot_P39306
   prot_pool → prot_P39306  (cytosol)

2339. usage_prot_P0AAE0
   prot_pool → prot_P0AAE0  (cytosol)

2340. usage_prot_P69506
   prot_pool → prot_P69506  (cytosol)

2341. usage_prot_P08331
   prot_pool → prot_P08331  (cytosol)

2342. usage_prot_P22255
   prot_pool → prot_P22255  (cytosol)

2343. usage_prot_P0A744
   prot_pool → prot_P0A744  (cytosol)

2344. usage_prot_P0A7A9
   prot_pool → prot_P0A7A9  (cytosol)

2345. Inorganic diphosphatase (PPA_EXP_3), EC 3.6.1.1
   H2O + Diphosphate + 0.0140342 prot_P0A7A9 → H+ + 2 Phosphate  (cytosol)
   Genes: ppa [b4226]

2346. usage_prot_P39325
   prot_pool → prot_P39325  (cytosol)

2347. D-galactose transport via ABC system (periplasm) (GALabcpp_EXP_2), EC 3.6.3.17
   ATP [cytosol] + D-Galactose [periplasm] + H2O [cytosol] + 0.257371 prot_P39325 [cytosol] + 0.267217 prot_P39328 [cytosol] + 0.262114 prot_P37772 [cytosol] + 0.828202 prot_Q6BEX0 [cytosol] → ADP [cytosol] + D-Galactose [cytosol] + H+ [cytosol] + Phosphate [cytosol]
   Genes: ytfQ [b4227] and ytfT [b4230] and ytfR [b4485] and yjfF [b4231]

2348. D-ribose transport via ABC system (periplasm) (RIBabcpp_EXP_1), EC 3.6.3.17
   ATP [cytosol] + H2O [cytosol] + D-Ribose [periplasm] + 0.195653 prot_P39325 [cytosol] + 0.203138 prot_P39328 [cytosol] + 0.199259 prot_P37772 [cytosol] + 0.629598 prot_Q6BEX0 [cytosol] → ADP [cytosol] + H+ [cytosol] + Phosphate [cytosol] + D-Ribose [cytosol]
   Genes: ytfT [b4230] and ytfQ [b4227] and ytfR [b4485] and yjfF [b4231]

2349. usage_prot_P39328
   prot_pool → prot_P39328  (cytosol)

2350. usage_prot_P37772
   prot_pool → prot_P37772  (cytosol)

2351. usage_prot_P0A993
   prot_pool → prot_P0A993  (cytosol)

2352. usage_prot_P37773
   prot_pool → prot_P37773  (cytosol)

2353. usage_prot_P0A9N8
   prot_pool → prot_P0A9N8  (cytosol)

2354. usage_prot_P28903
   prot_pool → prot_P28903  (cytosol)

2355. usage_prot_P28904
   prot_pool → prot_P28904  (cytosol)

2356. usage_prot_P36672
   prot_pool → prot_P36672  (cytosol)

2357. usage_prot_P0ABB8
   prot_pool → prot_P0ABB8  (cytosol)

2358. usage_prot_P0A7F3
   prot_pool → prot_P0A7F3  (cytosol)

2359. usage_prot_P0A786
   prot_pool → prot_P0A786  (cytosol)

2360. usage_prot_P04391
   prot_pool → prot_P04391  (cytosol)

2361. usage_prot_P68767
   prot_pool → prot_P68767  (cytosol)

2362. Alanyl aminopeptidase (cys-gly) (AMPTASECG_EXP_2), EC 3.4.11.2, 3.4.13.18, 3.4.11.23, 3.4.11.1, 3.4.13.-
   Cys Gly + H2O + 0.0430634 prot_P68767 → L-Cysteine + Glycine  (cytosol)
   Genes: pepA [b4260]

2363. Aminopeptidase (pro-gly) (AMPTASEPG_EXP_3)
   H2O + L-Prolinylglycine + 0.762222 prot_P68767 → Glycine + L-Proline  (cytosol)
   Genes: pepA [b4260]

2364. usage_prot_P0AF98
   prot_pool → prot_P0AF98  (cytosol)

2365. usage_prot_P0ADC6
   prot_pool → prot_P0ADC6  (cytosol)

2366. usage_prot_P39344
   prot_pool → prot_P39344  (cytosol)

2367. usage_prot_P0A9P9
   prot_pool → prot_P0A9P9  (cytosol)

2368. usage_prot_P39346
   prot_pool → prot_P39346  (cytosol)

2369. usage_prot_P39208
   prot_pool → prot_P39208  (cytosol)

2370. usage_prot_P27250
   prot_pool → prot_P27250  (cytosol)

2371. Aldehyde dehydrogenase (propanal, NADP) (ALDD3y_EXP_2)
   H2O + Nicotinamide adenine dinucleotide phosphate + Propanal + 0.162231 prot_P27250 → 2 H+ + Nicotinamide adenine dinucleotide phosphate - reduced + Propionate (n-C3:0)  (cytosol)
   Genes: ahr [b4269]

2372. usage_prot_P15031
   prot_pool → prot_P15031  (cytosol)

2373. usage_prot_P15029
   prot_pool → prot_P15029  (cytosol)

2374. usage_prot_P15030
   prot_pool → prot_P15030  (cytosol)

2375. usage_prot_P15028
   prot_pool → prot_P15028  (cytosol)

2376. usage_prot_P13036
   prot_pool → prot_P13036  (cytosol)

2377. usage_prot_P39358
   prot_pool → prot_P39358  (cytosol)

2378. usage_prot_P39359
   prot_pool → prot_P39359  (cytosol)

2379. usage_prot_P0AC94
   prot_pool → prot_P0AC94  (cytosol)

2380. usage_prot_P24215
   prot_pool → prot_P24215  (cytosol)

2381. usage_prot_P39160
   prot_pool → prot_P39160  (cytosol)

2382. usage_prot_P39386
   prot_pool → prot_P39386  (cytosol)

2383. usage_prot_P24203
   prot_pool → prot_P24203  (cytosol)

2384. Nucleoside-triphosphatase (GTP) (NTP3_EXP_2), EC 3.6.1.5, 3.6.5.5, 3.6.1.15, 3.6.5.3, 3.6.5.1, 3.6.5.2, 3.6.5.6, 3.6.5.4
   GTP + H2O + 4.30676 prot_P24203 → GDP + H+ + Phosphate  (cytosol)
   Genes: yjiA [b4352]

2385. usage_prot_P39398
   prot_pool → prot_P39398  (cytosol)

2386. usage_prot_P39400
   prot_pool → prot_P39400  (cytosol)

2387. usage_prot_P39405
   prot_pool → prot_P39405  (cytosol)

2388. usage_prot_P0A8Y1
   prot_pool → prot_P0A8Y1  (cytosol)

2389. usage_prot_P0A6L0
   prot_pool → prot_P0A6L0  (cytosol)

2390. usage_prot_P07650
   prot_pool → prot_P07650  (cytosol)

2391. usage_prot_P0A6K6
   prot_pool → prot_P0A6K6  (cytosol)

2392. usage_prot_P0ABP8
   prot_pool → prot_P0ABP8  (cytosol)

2393. usage_prot_P32099
   prot_pool → prot_P32099  (cytosol)

2394. usage_prot_P0AGB0
   prot_pool → prot_P0AGB0  (cytosol)

2395. usage_prot_P27278
   prot_pool → prot_P27278  (cytosol)

2396. usage_prot_P0AGC3
   prot_pool → prot_P0AGC3  (cytosol)

2397. usage_prot_P39411
   prot_pool → prot_P39411  (cytosol)

2398. Nucleoside-triphosphatase (ITP) (NTP10_EXP_2), EC 3.6.1.5
   H2O + ITP + 0.0255808 prot_P39411 → H+ + IDP + Phosphate  (cytosol)
   Genes: yjjX [b4394]

2399. usage_prot_O32583
   prot_pool → prot_O32583  (cytosol)

2400. usage_prot_P0AE26
   prot_pool → prot_P0AE26  (cytosol)

2401. usage_prot_Q46817
   prot_pool → prot_Q46817  (cytosol)

2402. usage_prot_P52074
   prot_pool → prot_P52074  (cytosol)

2403. usage_prot_P52073
   prot_pool → prot_P52073  (cytosol)

2404. usage_prot_P42630
   prot_pool → prot_P42630  (cytosol)

2405. L-serine deaminase (SERD_L_EXP_1), EC 4.3.1.15, 4.3.1.19, 4.3.1.17
   L-Serine + 0.0247763 prot_P42630 → Ammonium + Pyruvate  (cytosol)
   Genes: tdcG [b4471]

2406. usage_prot_P45541
   prot_pool → prot_P45541  (cytosol)

2407. usage_prot_P0AC96
   prot_pool → prot_P0AC96  (cytosol)

2408. usage_prot_Q6BF16
   prot_pool → prot_Q6BF16  (cytosol)

2409. usage_prot_Q6BF17
   prot_pool → prot_Q6BF17  (cytosol)

2410. usage_prot_P56258
   prot_pool → prot_P56258  (cytosol)

2411. usage_prot_Q6BEX0
   prot_pool → prot_Q6BEX0  (cytosol)

2412. usage_prot_P36937
   prot_pool → prot_P36937  (cytosol)

2413. usage_prot_P56100
   prot_pool → prot_P56100  (cytosol)

2414. usage_prot_Q47377
   prot_pool → prot_Q47377  (cytosol)